# Carbon fixation in photosynthetic organisms - Escherichia coli O127:H6 E2348/69 (EPEC)
KEGG pathway ecg00710
Organism: Escherichia coli O127:H6 E2348/69 (EPEC) (Prokaryotes > Bacteria > Enterobacteria > Escherichia)
The steps and any description are KEGG's general ones. This genome's genes are matched to them by orthology.
Class: Metabolism > Energy metabolism

## CAM (Crassulacean acid metabolism), dark (module M00168, complete in this genome)
1. Phosphoenolpyruvate + CO2 => Oxaloacetate. Orthophosphate + Oxaloacetate <=> H2O + Phosphoenolpyruvate + CO2 (R00345, EC 4.1.1.31). Catalysed by phosphoenolpyruvate carboxylase: ppc (E2348C_4268).
2. Oxaloacetate => (S)-Malate. (S)-Malate + NAD+ <=> Oxaloacetate + NADH + H+ (R00342, EC 1.1.1.37). Catalysed by malate dehydrogenase: mdh (E2348C_3507).

## Reductive pentose phosphate cycle (Calvin cycle) (module M00165, partly present)
1. CO2 + D-Ribulose 1,5-bisphosphate => 3-Phospho-D-glycerate. Reaction R00024. No gene is listed for this step.
2. 3-Phospho-D-glycerate => 3-Phospho-D-glyceroyl phosphate. ATP + 3-Phospho-D-glycerate <=> ADP + 3-Phospho-D-glyceroyl phosphate (R01512, EC 2.7.2.3). Catalysed by phosphoglycerate kinase: pgk (E2348C_3173).
3. 3-Phospho-D-glyceroyl phosphate => D-Glyceraldehyde 3-phosphate. D-Glyceraldehyde 3-phosphate + Orthophosphate + NAD+ <=> 3-Phospho-D-glyceroyl phosphate + NADH + H+ (R01061, EC 1.2.1.12). Catalysed by glyceraldehyde 3-phosphate dehydrogenase (phosphorylating): gapA (E2348C_1906), gapC (E2348C_1554).
4. D-Glyceraldehyde 3-phosphate <=> Glycerone phosphate (R01015, EC 5.3.1.1). Catalysed by triosephosphate isomerase (TIM): tpiA (E2348C_4223).
5. D-Glyceraldehyde 3-phosphate + Glycerone phosphate => D-Fructose 1,6-bisphosphate. D-Fructose 1,6-bisphosphate <=> Glycerone phosphate + D-Glyceraldehyde 3-phosphate (R01068, EC 4.1.2.13). Catalysed by fructose-bisphosphate aldolase, class II: E2348C_3922, fbaA (E2348C_3172), E2348C_3923; fructose-bisphosphate aldolase, class I: fbaB (E2348C_2242).
6. D-Fructose 1,6-bisphosphate => D-Fructose 6-phosphate. D-Fructose 1,6-bisphosphate + H2O <=> D-Fructose 6-phosphate + Orthophosphate (R00762, EC 3.1.3.11). Catalysed by fructose-1,6-bisphosphatase II: glpX (E2348C_4229), yggF (E2348C_3182); fructose-1,6-bisphosphatase I: fbp (E2348C_4558).
7. D-Fructose 6-phosphate + D-Glyceraldehyde 3-phosphate <=> D-Erythrose 4-phosphate + D-Xylulose 5-phosphate (R01067, EC 2.2.1.1). Catalysed by transketolase: tktA (E2348C_3187), E2348C_4133, tktB (E2348C_2699).
8. D-Erythrose 4-phosphate + Glycerone phosphate => Sedoheptulose 1,7-bisphosphate. Sedoheptulose 1,7-bisphosphate <=> Glycerone phosphate + D-Erythrose 4-phosphate (R01829, EC 4.1.2.13). Catalysed by fructose-bisphosphate aldolase, class II: E2348C_3922, fbaA, E2348C_3923; fructose-bisphosphate aldolase, class I: fbaB.
9. From the product of step 7: D-Erythrose 4-phosphate + D-Fructose 6-phosphate => Sedoheptulose 7-phosphate + D-Glyceraldehyde 3-phosphate. Sedoheptulose 7-phosphate + D-Glyceraldehyde 3-phosphate <=> D-Erythrose 4-phosphate + D-Fructose 6-phosphate (R08575, EC 2.2.1.2). Catalysed by transaldolase: talB (E2348C_0008), talA (E2348C_2698).
10. From the product of step 8: Sedoheptulose 1,7-bisphosphate => Sedoheptulose 7-phosphate. Reaction R01845. No gene is listed for this step.
11. Sedoheptulose 7-phosphate + D-Glyceraldehyde 3-phosphate <=> D-Ribose 5-phosphate + D-Xylulose 5-phosphate (R01641, EC 2.2.1.1). Catalysed by transketolase: tktA, E2348C_4133, tktB.
12. D-Ribose 5-phosphate <=> D-Ribulose 5-phosphate (R01056, EC 5.3.1.6). Catalysed by ribose 5-phosphate isomerase A: rpiA (E2348C_3165); ribose 5-phosphate isomerase B: rpiB (E2348C_4419).
13. From the product of step 11: D-Xylulose 5-phosphate => D-Ribulose 5-phosphate. D-Ribulose 5-phosphate <=> D-Xylulose 5-phosphate (R01529, EC 5.1.3.1). Catalysed by ribulose-phosphate 3-epimerase: rpe (E2348C_3630).
14. D-Ribulose 5-phosphate => D-Ribulose 1,5-bisphosphate. ATP + D-Ribulose 5-phosphate <=> ADP + D-Ribulose 1,5-bisphosphate (R01523, EC 2.7.1.19). Catalysed by phosphoribulokinase: prkB (E2348C_3605).

## Further reactions
  Oxaloacetate => Phosphoenolpyruvate. ATP + Oxaloacetate <=> ADP + Phosphoenolpyruvate + CO2 (R00341, EC 4.1.1.49). Catalysed by phosphoenolpyruvate carboxykinase (ATP): pck (E2348C_3647).
  (S)-Malate <=> Pyruvate + CO2. (S)-Malate + NADP+ <=> Pyruvate + CO2 + NADPH + H+ (R00216, EC 1.1.1.40). Catalysed by malate dehydrogenase (oxaloacetate-decarboxylating)(NADP+): maeB (E2348C_2697).

## Modules complete in this genome
  CAM (Crassulacean acid metabolism), dark (M00168)
